# Glycolysis / Gluconeogenesis - Microbacterium sp. SGAir0570
KEGG pathway mics00010
Organism: Microbacterium sp. SGAir0570 (Prokaryotes > Bacteria > Actinomycetota > Microbacterium)
The steps and any description are KEGG's general ones. This genome's genes are matched to them by orthology.
Class: Metabolism > Carbohydrate metabolism

[Glycolysis (Embden-Meyerhof pathway), glucose => pyruvate (module M00001, complete in this genome)]
(1) alpha-D-Glucose => alpha-D-Glucose 6-phosphate. ATP + alpha-D-Glucose <=> ADP + alpha-D-Glucose 6-phosphate (R01786, EC 2.7.1.2). Catalysed by glucokinase: C1N74_05740, C1N74_12620. Alternatively: Polyphosphate + alpha-D-Glucose <=> Polyphosphate + alpha-D-Glucose 6-phosphate (R02189, EC 2.7.1.63). Catalysed by polyphosphate glucokinase: C1N74_06425.
(2) alpha-D-Glucose 6-phosphate <=> D-Fructose 6-phosphate (R13199, EC 5.3.1.9). Catalysed by glucose-6-phosphate isomerase: C1N74_03535, C1N74_06105; glucose-6-phosphate isomerase, archaeal: C1N74_15455.
(3) D-Fructose 6-phosphate => D-Fructose 1,6-bisphosphate. ATP + D-Fructose 6-phosphate <=> ADP + D-Fructose 1,6-bisphosphate (R00756, EC 2.7.1.11). Catalysed by ATP-dependent phosphofructokinase / diphosphate-dependent phosphofructokinase: C1N74_11125.
(4) D-Fructose 1,6-bisphosphate <=> Glycerone phosphate + D-Glyceraldehyde 3-phosphate (R01068, EC 4.1.2.13). Catalysed by fructose-bisphosphate aldolase, class II: C1N74_09140.
(5) Glycerone phosphate <=> D-Glyceraldehyde 3-phosphate. D-Glyceraldehyde 3-phosphate <=> Glycerone phosphate (R01015, EC 5.3.1.1). Catalysed by triosephosphate isomerase (TIM): C1N74_01100, C1N74_02590, C1N74_06075.
(6) D-Glyceraldehyde 3-phosphate <=> 3-Phospho-D-glyceroyl phosphate. D-Glyceraldehyde 3-phosphate + Orthophosphate + NAD+ <=> 3-Phospho-D-glyceroyl phosphate + NADH + H+ (R01061, EC 1.2.1.12). Catalysed by glyceraldehyde 3-phosphate dehydrogenase (phosphorylating): gap (C1N74_06065).
(7) 3-Phospho-D-glyceroyl phosphate <=> 3-Phospho-D-glycerate. ATP + 3-Phospho-D-glycerate <=> ADP + 3-Phospho-D-glyceroyl phosphate (R01512, EC 2.7.2.3). Catalysed by phosphoglycerate kinase: pgk (C1N74_06070).
(8) 3-Phospho-D-glycerate <=> 2-Phospho-D-glycerate. 2-Phospho-D-glycerate <=> 3-Phospho-D-glycerate (R01518, EC 5.4.2.11). Catalysed by 2,3-bisphosphoglycerate-dependent phosphoglycerate mutase: C1N74_10600, C1N74_16230.
(9) 2-Phospho-D-glycerate <=> Phosphoenolpyruvate. 2-Phospho-D-glycerate <=> Phosphoenolpyruvate + H2O (R00658, EC 4.2.1.11). Catalysed by enolase 1/2/3: C1N74_09270.
(10) Phosphoenolpyruvate => Pyruvate. ATP + Pyruvate <=> ADP + Phosphoenolpyruvate (R00200, EC 2.7.1.40). Catalysed by pyruvate kinase: pyk (C1N74_08595).

[Gluconeogenesis, oxaloacetate => fructose-6P (module M00003, complete in this genome)]
(1) Oxaloacetate => Phosphoenolpyruvate. GTP + Oxaloacetate <=> GDP + Phosphoenolpyruvate + CO2 (R00431, EC 4.1.1.32). Catalysed by phosphoenolpyruvate carboxykinase (GTP): C1N74_12555. Alternatively: ITP + Oxaloacetate <=> IDP + Phosphoenolpyruvate + CO2 (R00726, EC 4.1.1.32). Catalysed by phosphoenolpyruvate carboxykinase (GTP): C1N74_12555.
(2) Phosphoenolpyruvate <=> 2-Phospho-D-glycerate. Reaction R00658 (C1N74_09270), as in step 9 of module M00001.
(3) 2-Phospho-D-glycerate <=> 3-Phospho-D-glycerate. Reaction R01518 (C1N74_10600, C1N74_16230), as in step 8 of module M00001.
(4) 3-Phospho-D-glycerate <=> 3-Phospho-D-glyceroyl phosphate. Reaction R01512 (pgk), as in step 7 of module M00001.
(5) 3-Phospho-D-glyceroyl phosphate <=> D-Glyceraldehyde 3-phosphate. Reaction R01061 (gap), as in step 6 of module M00001.
(6) D-Glyceraldehyde 3-phosphate <=> Glycerone phosphate. Reaction R01015 (C1N74_01100, C1N74_02590, C1N74_06075), as in step 5 of module M00001.
(7) Glycerone phosphate + D-Glyceraldehyde 3-phosphate <=> D-Fructose 1,6-bisphosphate. Reaction R01068 (C1N74_09140), as in step 4 of module M00001.
(8) D-Fructose 1,6-bisphosphate => D-Fructose 6-phosphate. D-Fructose 1,6-bisphosphate + H2O <=> D-Fructose 6-phosphate + Orthophosphate (R00762, EC 3.1.3.11). Catalysed by fructose-1,6-bisphosphatase II: glpX (C1N74_09135).

[Pyruvate oxidation, pyruvate => acetyl-CoA (module M00307, complete in this genome)]
(1) Pyruvate + Thiamin diphosphate => 2-(alpha-Hydroxyethyl)thiamine diphosphate. Pyruvate + Thiamin diphosphate <=> 2-(alpha-Hydroxyethyl)thiamine diphosphate + CO2 (R00014, EC 1.2.4.1). Catalysed by pyruvate dehydrogenase E1 component: aceE (C1N74_06355).
(2) 2-(alpha-Hydroxyethyl)thiamine diphosphate + Enzyme N6-(lipoyl)lysine <=> [Dihydrolipoyllysine-residue acetyltransferase] S-acetyldihydrolipoyllysine + Thiamin diphosphate (R03270, EC 1.2.4.1). Catalysed by pyruvate dehydrogenase E1 component: aceE.
(3) [Dihydrolipoyllysine-residue acetyltransferase] S-acetyldihydrolipoyllysine <=> Acetyl-CoA + Enzyme N6-(dihydrolipoyl)lysine. Acetyl-CoA + Enzyme N6-(dihydrolipoyl)lysine <=> CoA + [Dihydrolipoyllysine-residue acetyltransferase] S-acetyldihydrolipoyllysine (R02569, EC 2.3.1.12). Catalysed by pyruvate dehydrogenase E2 component (dihydrolipoyllysine-residue acetyltransferase): sucB (C1N74_06525).
- Alternative to steps 1-3: Pyruvate => Acetyl-CoA. Pyruvate + CoA + NAD+ <=> Acetyl-CoA + CO2 + NADH + H+ (R00209, EC 1.2.1.104). Catalysed by pyruvate dehydrogenase E1 component: aceE; dihydrolipoyl dehydrogenase: lpdA (C1N74_05690), lpdA (C1N74_06530); pyruvate dehydrogenase E2 component (dihydrolipoyllysine-residue acetyltransferase): sucB.
(4) Enzyme N6-(dihydrolipoyl)lysine <=> Enzyme N6-(lipoyl)lysine. Enzyme N6-(dihydrolipoyl)lysine + NAD+ <=> Enzyme N6-(lipoyl)lysine + NADH + H+ (R07618, EC 1.8.1.4). Catalysed by dihydrolipoyl dehydrogenase: lpdA.

[Further reactions]
- alpha-D-Glucose <=> beta-D-Glucose (R01602, EC 5.1.3.3). Catalysed by aldose 1-epimerase: C1N74_03415.
- beta-D-Glucose => beta-D-Glucose 6-phosphate. ATP + beta-D-Glucose <=> ADP + beta-D-Glucose 6-phosphate (R01600, EC 2.7.1.2). Catalysed by glucokinase: C1N74_05740, C1N74_12620.
- beta-D-Glucose => beta-D-Glucose 6-phosphate. Polyphosphate + beta-D-Glucose <=> Polyphosphate + beta-D-Glucose 6-phosphate (R02187, EC 2.7.1.63). Catalysed by polyphosphate glucokinase: C1N74_06425.
- alpha-D-Glucose 6-phosphate <=> beta-D-Glucose 6-phosphate (R02739, EC 5.3.1.9). Catalysed by glucose-6-phosphate isomerase: C1N74_03535, C1N74_06105; glucose-6-phosphate isomerase, archaeal: C1N74_15455.
- alpha-D-Glucose 6-phosphate <=> beta-D-Fructose 6-phosphate (R02740, EC 5.3.1.9). Catalysed by glucose-6-phosphate isomerase: C1N74_03535, C1N74_06105; glucose-6-phosphate isomerase, archaeal: C1N74_15455.
- D-Fructose 6-phosphate <=> D-Fructose 1,6-bisphosphate. Diphosphate + D-Fructose 6-phosphate <=> Orthophosphate + D-Fructose 1,6-bisphosphate (R00764, EC 2.7.1.90). Catalysed by ATP-dependent phosphofructokinase / diphosphate-dependent phosphofructokinase: C1N74_11125.
- Acetate => Acetyl-CoA. ATP + Acetate + CoA <=> AMP + Diphosphate + Acetyl-CoA (R00235, EC 6.2.1.1). Catalysed by acetyl-CoA synthetase: C1N74_04810, acs (C1N74_11035).
- Acetaldehyde <=> Acetate. Acetaldehyde + NAD+ + H2O <=> Acetate + NADH + H+ (R00710, EC 1.2.1.3). Catalysed by aldehyde dehydrogenase (NAD+): C1N74_05550.
- Acetaldehyde <=> Acetate. Acetaldehyde + NADP+ + H2O <=> Acetate + NADPH + H+ (R00711, EC 1.2.1.-). Catalysed by aldehyde dehydrogenase: C1N74_15870.
- (S)-Lactate <=> Pyruvate. (S)-Lactate + NAD+ <=> Pyruvate + NADH + H+ (R00703, EC 1.1.1.27). Catalysed by L-lactate dehydrogenase: C1N74_14595.
- Ethanol <=> Acetaldehyde. Ethanol + NAD+ <=> Acetaldehyde + NADH + H+ (R00754, EC 1.1.1.1). Catalysed by acetaldehyde dehydrogenase / alcohol dehydrogenase: C1N74_05645; alcohol dehydrogenase, propanol-preferring: C1N74_09095.
- D-Glucose 1-phosphate <=> alpha-D-Glucose 6-phosphate (R00959, EC 5.4.2.2). Catalysed by phosphoglucomutase: C1N74_03055.
- Salicin 6-phosphate => beta-D-Glucose 6-phosphate. Salicin 6-phosphate + H2O <=> Salicyl alcohol + beta-D-Glucose 6-phosphate (R05134, EC 3.2.1.86). Catalysed by 6-phospho-beta-glucosidase: C1N74_02285, C1N74_03205.
- Arbutin 6-phosphate => beta-D-Glucose 6-phosphate. Arbutin 6-phosphate + H2O <=> Hydroquinone + beta-D-Glucose 6-phosphate (R05133, EC 3.2.1.86). Catalysed by 6-phospho-beta-glucosidase: C1N74_02285, C1N74_03205.

[Modules complete in this genome]
- Glycolysis, core module involving three-carbon compounds (M00002)
- Gluconeogenesis, oxaloacetate => fructose-6P (M00003)
- Glycolysis (Embden-Meyerhof pathway), glucose => pyruvate (M00001)
- Pyruvate oxidation, pyruvate => acetyl-CoA (M00307)
